SRR9275163.asm1 (Gibbons-Lab/2021_microbiome_course_data), a genome-scale metabolic model of an organism or community that the file does not name: subsystems with one or two reactions
The model file names no subsystems; reactions are grouped by the subsystem or pathway that their identifiers have in BiGG, VMH, KEGG or MetaCyc, so a group may be only a fragment of its pathway.

- 2-Dehydropantoate <=> 3-Methyl-2-oxobutanoate + Formaldehyde in the cytosol. 2-dehydropantoate formaldehyde-lyase (3-methyl-2-oxobutanoate-forming) (EC 2.1.2.11, 4.1.2.12), no gene assigned.
Subsystem: Pantothenate and CoA biosynthesis

- 2-Oxoglutarate + H+ + Isochorismate <=> 2-Succinyl-6-hydroxy-2,4-cyclohexadiene-1-carboxylate + CO2 + Pyruvate in the cytosol. 2 succinyl 6 hydroxy 2 4 cyclohexadiene 1 carboxylate synthase (EC 2.2.1.9, 2.5.1.64, 4.1.1.71, 4.1.3.-, 4.2.99.20), no gene assigned.
- All-trans-Heptaprenyl diphosphate + Isopentenyl diphosphate => All-trans-Octaprenyl diphosphate + Diphosphate in the cytosol. R05611, no gene assigned.
Subsystem: Ubiquinone and other terpenoid-quinone biosynthesis

- 3-Oxoadipate + Succinyl-CoA => 3-Oxoadipyl-CoA + Succinate in the cytosol. 3-oxoadipate CoA-transferase (EC 2.8.3.6), no gene assigned.
Subsystem: Aromatic Compounds Degradation, B Ketoadipate pathway

- Coenzyme A + 3-Oxoadipyl-CoA => Acetyl-CoA + Succinyl-CoA in the cytosol. 3-oxoadipyl-CoA thiolase (EC 2.3.1.16, 2.3.1.174), no gene assigned.
Subsystem: Benzoate degradation

- 4-Aminobutanal + H2O + Nicotinamide adenine dinucleotide phosphate <=> 4-Aminobutanoate + 2 H+ + Nicotinamide adenine dinucleotide phosphate - reduced in the cytosol. 4-Aminobutyraldehyde:NAD+ oxidoreductase (EC 1.2.1.3), encoded by k141_58_48.
Subsystem: Urea cycle and metabolism of amino groups

- 4-Hydroxyphenylacetaldehyde + H2O + Nicotinamide adenine dinucleotide <=> 4-Hydroxyphenylacetate + 2 H+ + Nicotinamide adenine dinucleotide - reduced in the cytosol. Aldehyde dehydrogenase  4 hydroxyphenylacetaldehyde  NAD (EC 1.2.1.53), encoded by k141_58_48.
Subsystem: Aromatic Acid Breakdown

- N-Acetyl-D-glucosamine 6-phosphate <=> N-Acetyl-D-glucosamine 1-phosphate in the cytosol. Phosphoacetylglucosamine mutase (EC 5.4.2.3), encoded by k141_36_19.
Subsystem: Aminosugars metabolism

- FMN C17H19N4O9P + H2O => Phosphate + Riboflavin C17H20N4O6 in the cytosol. Acid phosphatase (FMN) (EC 3.1.3.102, 3.1.3.2), encoded by k141_20_20.
- 2 5 Diamino 6 hydroxy 4 5 phosphoribosylamino pyrimidine + H2O + H+ => 5-Amino-6-(5'-phosphoribosylamino)uracil + Ammonium in the cytosol. Diaminohydroxyphosphoribosylaminopyrimidine deaminase, encoded by k141_43_18.
Subsystem: Riboflavin metabolism

- R Acetoin + Coenzyme A + Nicotinamide adenine dinucleotide => Acetaldehyde + Acetyl-CoA + H+ + Nicotinamide adenine dinucleotide - reduced in the cytosol. Acetoin dehydrogenase, encoded by k141_8_218.
Subsystem: Alternate Carbon, Butanediol Metabolism

- Acetyl phosphate + H2O => Acetate + H+ + Phosphate in the cytosol. Acylphosphatase (2) (EC 3.6.1.7), encoded by k141_32_3.
Subsystem: Pyruvate Met

- L-Glutamate + N-Acetyl-L-2-amino-6-oxopimelate <=> 2-Oxoglutarate + N6-Acetyl-LL-2,6-diaminoheptanedioate in the cytosol. E N-acetyl-L,L-diaminopimelate aminotransferase (EC 2.6.1.-), encoded by k141_56_20.
- H2O + N6-Acetyl-LL-2,6-diaminoheptanedioate <=> LL-2,6-Diaminoheptanedioate + Acetate in the cytosol. N-acetyl-L,L-diaminopimelate deacetylase (EC 3.5.1.47), encoded by k141_28_11.
Subsystem: Lysine biosynthesis

- 2-Aminoethylphosphonate + Pyruvate => Phosphonoacetaldehyde + L-Alanine + H+ in the cytosol. 2 aminoethylphosphonate pyruvate transaminase (EC 2.6.1.37), no gene assigned.
Subsystem: aminophosphonate metabolism

- 5-amino-1-(5-phospho-D-ribosyl)imidazole + H2O => 4-Amino-5-hydroxymethyl-2-methylpyrimidine + Glycolaldehyde + 0.5 O2 + Phosphate in the cytosol. 4 amino 5 hydroxymethyl 2 methylpyrimidine synthetase, encoded by k141_57_17.
Subsystem: Coenzymes and prosthetic groups

- O Acetyl L homoserine + Hydrogen sulfide => Acetate + L-Homocysteine + H+ in the cytosol. O-aceytlhomoserine thiol lyase, encoded by k141_8_3.
Subsystem: Amino acid metabolism: Cysteine and Methionine metabolism

- 5-amino-1-(5-phospho-D-ribosyl)imidazole + CO2 <=> 5-amino-1-(5-phospho-D-ribosyl)imidazole-4-carboxylate + H+ in the cytosol. Phosphoribosylaminoimidazole carboxylase (EC 4.1.1.21), encoded by k141_58_42 or k141_58_43 or (k141_58_42 and k141_58_43).
Subsystem: IMP Biosynthesis

- (S)-3-Methyl-2-oxopentanoate + L-Glutamate <=> 2-Oxoglutarate + L-Isoleucine in the cytosol. Branched-chain-amino-acid transaminase, encoded by k141_8_93.
- 2-Oxoglutarate + D-Alanine <=> D-Glutamate + Pyruvate in the cytosol. D-alanine transaminase (EC 2.6.1.21), encoded by k141_32_133.
Subsystem: Stickland Reaction

- D-Glyceraldehyde + H+ + Nicotinamide adenine dinucleotide phosphate - reduced <=> Glycerol + Nicotinamide adenine dinucleotide phosphate in the cytosol. Alcohol dehydrogenase  glycerol  NADP (EC 1.1.1.2, 1.1.1.21, 1.1.1.372, 1.1.1.72), encoded by k141_20_26 or k141_23_44 or k141_26_3 or k141_32_1 or k141_58_60.
- D-Glyceraldehyde + H2O + Nicotinamide adenine dinucleotide => (R)-Glycerate + 2 H+ + Nicotinamide adenine dinucleotide - reduced in the cytosol. D-Glyceraldehyde dehydrogenase (EC 1.2.1.3), encoded by k141_58_48.
Subsystem: Glycerolipid metabolism

- H2O + (S)-Methylmalonate semialdehyde + Nicotinamide adenine dinucleotide <=> 2 H+ + Methylmalonate + Nicotinamide adenine dinucleotide - reduced in the cytosol. ALDH_1, no gene assigned.
- Glutaryl-CoA mitochondria <=> Crotonoyl-CoA + CO2 + H+ in the cytosol. GCDH, no gene assigned.
Subsystem: Lysine degradation

- Acetamide + H2O => Acetate + Ammonium in the cytosol. Amidase (EC 3.5.1.4), encoded by k141_17_54 or k141_8_225.
- Choline + Nicotinamide adenine dinucleotide => Betaine aldehyde + H+ + Nicotinamide adenine dinucleotide - reduced in the cytosol. Choline dehydrogenase (EC 1.1.1.1), encoded by k141_20_26 or k141_23_44.
Subsystem: Other Amino Acid Metabolism

- Chorismate + Ammonium => Anthranilate + H2O + H+ + Pyruvate in the cytosol. Anthranilate synthase 2 (EC 4.1.3.27), encoded by k141_1_25 or k141_44_34 or (k141_1_25 and k141_44_34).
Subsystem: Phenylalanine, tyrosine and tryptophan biosynthesis

- Beta-Alanine + Pyruvate <=> L-Alanine + Malonate semialdehyde in the cytosol. B alanine pyruvate aminotransferase (EC 2.6.1.18), encoded by k141_21_4.
Subsystem: beta-Alanine metabolism

- ATP + H+ + Pantetheine 4'-phosphate => Dephospho-CoA + Diphosphate in the cytosol. ATP:pantetheine-4'-phosphate adenylyltransferase (EC 2.7.7.3), encoded by k141_47_35.
Subsystem: Cofactor and Prosthetic Group Biosynthesis, Pantothenate and CoA Biosynthesis

- Beta Alaninamide + H2O => Beta-Alanine + Ammonium in the cytosol. Beta Alaninamide amidohydrolase, encoded by k141_8_225.
Subsystem: Alternate Carbon and Nitrogen source, Dipeptide Metabolism

- Cellobiose + H2O => 2 D-Glucose in the periplasm. Beta glucosidase  periplasmic, encoded by k141_57_189.
Subsystem: Cell Envelope Biosynthesis, Cellulose Metabolism

- Carbon monoxide + 2 Oxidized ferredoxin + H2O <=> CO2 + 2 Reduced ferredoxin + 2 H+ in the cytosol. MNXR26399, no gene assigned.
Subsystem: Carbon metabolism

- L-2,4-Diaminobutanoate + 2-Oxoglutarate + H+ <=> L-Aspartate 4-semialdehyde + L-Glutamate in the cytosol. DABA aminotransferase, encoded by k141_21_4.
Subsystem: Alternate Carbon and Nitrogen source, Ectoine Metabolism

- 7,8-Dihydrofolate + H+ + Nicotinamide adenine dinucleotide - reduced => Nicotinamide adenine dinucleotide + 5,6,7,8-Tetrahydrofolate in the cytosol. Dihydrofolate reductase (NAD+) (EC 1.5.1.3), encoded by k141_20_17.
- S Aminomethyldihydrolipoylprotein CH6NS2X + 5,6,7,8-Tetrahydrofolate => Dihydrolipolprotein H2S2X + 5,10-Methylenetetrahydrofolate + Ammonium in the cytosol. Glycine cleavage complex (EC 2.1.2.10), no gene assigned.
Subsystem: One carbon pool by folate

- 5,6-dihydrouracil + H2O => N-Carbamoyl-beta-alanine + H+ in the cytosol. Dihydropyrimidinase (5,6-dihydrouracil) (EC 3.5.2.2), no gene assigned.
- 5,6-dihydrouracil + Nicotinamide adenine dinucleotide phosphate <=> H+ + Nicotinamide adenine dinucleotide phosphate - reduced + Uracil in the cytosol. Dihydrouracil dehydrogenase (NADP) (EC 1.3.1.2), encoded by k141_50_10 or (k141_50_10 and k141_51_115).
Subsystem: Pyrimidine catabolism

- 2,5-diketo-D-gluconate + H+ + Nicotinamide adenine dinucleotide phosphate - reduced => 2-Dehydro-D-gluconate + Nicotinamide adenine dinucleotide phosphate in the cytosol. 2 5 diketo D gluconate reductase, encoded by k141_32_1.
- D-Glucuronate + H2O + Nicotinamide adenine dinucleotide <=> D-Glucarate + 2 H+ + Nicotinamide adenine dinucleotide - reduced in the cytosol. Glucoronate dehydrogenase, no gene assigned.
Subsystem: Alternate Carbon, Ascorbate and Aldarate Metabolism

- L-Methionine <=> D-Methionine in the cytosol. Methionine racemase, no gene assigned.
Subsystem: Alternate Carbon and Nitrogen source, D Amino acids Metabolism

- 2,3-diketo-5-methylthio-1-phosphopentane + H2O => 1,2-Dihydroxy-5-(methylthio)pent-1-en-3-one + Phosphate in the cytosol. Enolase-phosphatase E1 (EC 3.1.3.77), no gene assigned.
Subsystem: Methionine Salvage

- Flavin mononucleotide reduced C17H21N4O9P + Hexanesulfonate + O2 => FMN C17H19N4O9P + H2O + H+ + Hexanal + Sulfite in the cytosol. FMN dependent monooxygenase  hexanesulfonate, no gene assigned.
- Flavin mononucleotide reduced C17H21N4O9P + O2 + Taurine => Aminoacetaldehyde C2H5NO + FMN C17H19N4O9P + H2O + H+ + Sulfite in the cytosol. FMN dependent monooxygenase  taurine, no gene assigned.
Subsystem: Phosphate and sulfur

- FMN C17H19N4O9P + H+ + Nicotinamide adenine dinucleotide phosphate - reduced => Flavin mononucleotide reduced C17H21N4O9P + Nicotinamide adenine dinucleotide phosphate in the cytosol. FMN reductase  NADPH dependent, no gene assigned.
Subsystem: Membrane bioenergetics

- Farnesyl diphosphate + Isopentenyl diphosphate => Geranylgeranyl diphosphate + Diphosphate in the cytosol. Farnesyltranstransferase (EC 2.5.1.29), encoded by k141_32_128 or k141_57_31.
- Acetoacetyl-CoA + Acetyl-CoA + H2O => Coenzyme A + H+ + Hydroxymethylglutaryl CoA in the cytosol. Hydroxymethylglutaryl CoA synthase (EC 2.3.3.10), no gene assigned.
Subsystem: Cholesterol metabolism

- Glyceraldehyde 3-phosphate + Nicotinamide adenine dinucleotide + Phosphate => 3-Phospho-D-glyceroyl phosphate + Nicotinamide adenine dinucleotide - reduced + H+ in the cytosol. Glyceraldehyde-3-phosphate dehydrogenase, encoded by k141_32_65.
Subsystem: Energy Production and Conversion

- Beta-1,3/1,4-glucan (Barley, n=4, Glc beta1->3,4 Glc) + 3 H2O => 4 D-Glucose in the cytosol. Glucan hydrolysis by beta-1,4- and beta-1,3 glucosidase, encoded by k141_57_178 or k141_57_189.
- Beta-1,3/1,4-glucan (Barley, n=6, Glc beta1->3,4 Glc) + 5 H2O => 6 D-Glucose in the cytosol. Glucan hydrolysis by beta-1,4- and beta-1,3 glucosidase, encoded by k141_57_178 or k141_57_189.
Subsystem: Glucan Metabolism

- (R)-S-Lactoylglutathione <=> Reduced glutathione + Methylglyoxal in the cytosol. Glyoxalase I; Ni-dependent (EC 4.4.1.5), no gene assigned.
- D-Fructose 6-phosphate + Phosphate => Acetyl phosphate + D-Erythrose 4-phosphate + H2O in the cytosol. Phosphoketolase (fructose-6-phosphate utilizing), encoded by k141_28_5.
Subsystem: Calvin cycle/Pentose phosphate pathway

- 2 Reduced glutathione + Hydrogen peroxide => Oxidized glutathione + 2 H2O in the cytosol. Glutathione peridoxase (EC 1.11.1.9), encoded by k141_21_12.
Subsystem: Glutathione metabolism

- H+ + Nicotinamide adenine dinucleotide phosphate - reduced <=> Hydrogen + Nicotinamide adenine dinucleotide phosphate in the cytosol. Bidirectional [NiFe] Hydrogenase (EC 1.12.1.3, 1.12.1.5), no gene assigned.
Subsystem: Hydrogen production

- 3-Hydroxy-2-methylpropanoate + Nicotinamide adenine dinucleotide => H+ + S Methylmalonate semialdehyde + Nicotinamide adenine dinucleotide - reduced in the cytosol. 3 hydroxyacyl CoA dehydrogenase, no gene assigned.
- Acetyl-CoA + 17 H+ + 6 Malonyl CoA + 12 Nicotinamide adenine dinucleotide phosphate - reduced => 6 CO2 + 7 Coenzyme A + 5 H2O + 12 Nicotinamide adenine dinucleotide phosphate + Tetradecanoate (n-C14:0) in the cytosol. B-ketoacyl synthetase (n-C14:0) (EC 2.3.1.41), encoded by k141_51_78.
Subsystem: Lipids

- (3S)-3-Hydroxyadipyl-CoA => Hydrogen + 3-Oxoadipyl-CoA in the cytosol. 3-hydroxyadipyl-CoA dehydrogenase, encoded by k141_57_70.
Subsystem: Phenylacetyl-CoA pathway

- Mercaptopyruvate + Sulfite => Pyruvate + Thiosulfate in the cytosol. 3-Mercaptopyruvate:Cyanide Sulfurtransferase, no gene assigned.
Subsystem: Sulfite metabolism

- 4-Hydroxy-2-oxohexanoic acid => Propanal + Pyruvate in the cytosol. 4-hydroxy-2-oxopentanoate aldolase(p-xylene) (EC 4.1.2.n4, 4.1.3.39, 4.1.3.43), no gene assigned.
Subsystem: Aromatic Compounds Degradation, Toluene Pathway

- Isocitrate + Nicotinamide adenine dinucleotide <=> 2-Oxoglutarate + CO2 + Nicotinamide adenine dinucleotide - reduced in the cytosol. Isocitrate dehydrogenase (NAD) (EC 1.1.1.286, 1.1.1.41), encoded by k141_13_16.
Subsystem: Citrate cycle (TCA cycle)

- Acetyl-CoA + 20 H+ + 7 Malonyl CoA + 14 Nicotinamide adenine dinucleotide phosphate - reduced => 7 CO2 + 8 Coenzyme A + 6 H2O + Hexadecanoate (n-C16:0) + 14 Nicotinamide adenine dinucleotide phosphate in the cytosol. B-ketoacyl synthetase (palmitate, n-C16:0) (EC 2.3.1.41, 2.3.1.85), encoded by k141_51_78.
Subsystem: Fatty acid elongation

- 2-Oxoglutarate + L-Lysine <=> L 2 Aminoadipate 6 semialdehyde + L-Glutamate in the cytosol. R00457, no gene assigned.
Subsystem: L-alpha-aminoadipic acid (L-AAA) biosynthesis

- H2O + Laminaribiose => 2 D-Glucose in the cytosol. Laminaribiase, encoded by k141_57_178 or k141_57_189.
Subsystem: Laminarine Metabolism

- H2O + Mannotriose (beta-1,4) => D-Mannose + Mannobiose (beta-1,4) in the cytosol. Mannase, no gene assigned.
- H2O + Mannobiose (beta-1,4) => 2 D-Mannose in the cytosol. Mannase, no gene assigned.
Subsystem: Mannan Metabolism

- 2-C-methyl-D-erythritol 2,4-cyclodiphosphate + Reduced ferredoxin + H+ <=> Oxidized ferredoxin + 1-hydroxy-2-methyl-2-(E)-butenyl 4-diphosphate + H2O in the cytosol. MECDPDH4E, encoded by k141_57_34.
- 2-C-methyl-D-erythritol 2,4-cyclodiphosphate + Nicotinamide adenine dinucleotide phosphate - reduced => 1-hydroxy-2-methyl-2-(E)-butenyl 4-diphosphate + H2O + Nicotinamide adenine dinucleotide phosphate in the cytosol. 2C-methyl-D-erythritol 2,4 cyclodiphosphate dehydratase, encoded by k141_57_34.
Subsystem: Terpenoid backbone biosynthesis

- D-Glucose 6-phosphate <=> 1D-myo-Inositol 3-phosphate in the cytosol. 1D-myo-inositol-3-phosphate lyase (isomerizing) (EC 5.5.1.4), no gene assigned.
- H2O + 1D-myo-Inositol 3-phosphate => Myo-Inositol + Phosphate in the cytosol. 1D-myo-Inositol 3-phosphate phosphohydrolase (EC 3.1.3.25), encoded by k141_57_148.
Subsystem: Inositol phosphate metabolism

- Coenzyme A + Malonate semialdehyde + Nicotinamide adenine dinucleotide => Acetyl-CoA + CO2 + Nicotinamide adenine dinucleotide - reduced in the cytosol. Methylmalonate-semialdehyde dehydrogenase (malonic semialdehyde) (EC 1.2.1.18, 1.2.1.27), no gene assigned.
Subsystem: Inositol Metabolism

- Coenzyme A + (S)-Methylmalonate semialdehyde + Nicotinamide adenine dinucleotide => CO2 + Nicotinamide adenine dinucleotide - reduced + Propanoyl-CoA in the cytosol. (S)-Methylmalonate semialdehyde:NAD+ oxidoreductase (CoA-propanoylating) (EC 1.2.1.27), no gene assigned.
- ATP + Bicarbonate + Propanoyl-CoA => ADP + H+ + (S)-Methylmalonyl-CoA + Phosphate in the cytosol. Propionyl-CoA carboxylase (EC 6.4.1.3), encoded by k141_18_7 or (k141_18_6 and k141_18_7).
Subsystem: Propanoate metabolism

- D-Mannitol + Nicotinamide adenine dinucleotide => D-Fructose + H+ + Nicotinamide adenine dinucleotide - reduced in the cytosol. Mannitol dehydrogenase (fructose) (EC 1.1.1.11, 1.1.1.67), encoded by k141_23_36.
- D-Mannitol + Nicotinamide adenine dinucleotide <=> H+ + D-Mannose + Nicotinamide adenine dinucleotide - reduced in the cytosol. Mannitol dehydrogenase (EC 1.1.1.255), encoded by k141_23_36.
Subsystem: Mannitol Metabolism

- H+ + Ammonia <=> Ammonium in the cytosol. Ammomnium proton dissociation, spontaneous (no gene).
Subsystem: Other

- ATP + H2O => ADP + H+ + Phosphate in the cytosol. Nucleoside-triphosphatase (ATP) (EC 3.6.1.15, 3.6.1.3, 3.6.1.5, 3.6.1.8, 3.6.3.1, 3.6.3.10, 3.6.3.11, 3.6.3.12, 3.6.3.14, 3.6.3.15, 3.6.3.16, 3.6.3.17, 3.6.3.18, 3.6.3.19, 3.6.3.2, 3.6.3.20, 3.6.3.21, 3.6.3.22, 3.6.3.23, 3.6.3.24, 3.6.3.25, 3.6.3.26, 3.6.3.27, 3.6.3.28, 3.6.3.29, 3.6.3.3, 3.6.3.30, 3.6.3.31, 3.6.3.32, 3.6.3.33, 3.6.3.34, 3.6.3.35, 3.6.3.36, 3.6.3.37, 3.6.3.38, 3.6.3.39, 3.6.3.4, 3.6.3.40, 3.6.3.41, 3.6.3.42, 3.6.3.43, 3.6.3.44, 3.6.3.46, 3.6.3.47, 3.6.3.48, 3.6.3.49, 3.6.3.5, 3.6.3.50, 3.6.3.51, 3.6.3.52, 3.6.3.53, 3.6.3.54, 3.6.3.6, 3.6.3.7, 3.6.3.8, 3.6.3.9, 3.6.4.1, 3.6.4.10, 3.6.4.11, 3.6.4.12, 3.6.4.13, 3.6.4.2, 3.6.4.3, 3.6.4.4, 3.6.4.5, 3.6.4.6, 3.6.4.7, 3.6.4.8, 3.6.4.9), encoded by k141_51_85.
- ATP + H2O => ADP + H+ + Phosphate in the cytosol. ATP maintenance requirement (EC 3.6.1.15, 3.6.1.3, 3.6.1.5), no gene assigned.
Subsystem: Biomass and maintenance functions

- Nitrate + Reduced thioredoxin => H2O + Nitrite + Oxidized thioredoxin in the cytosol. NTRARz, encoded by k141_21_12.
Subsystem: Nitrite metabolism

- ATP [cytosol] + H2O [cytosol] + Ornithine [extracellular space] => ADP [cytosol] + H+ [cytosol] + Ornithine [cytosol] + Phosphate [cytosol]. Ornithine transport via ABC system (EC 3.6.3.21), encoded by k141_57_53.
Subsystem: ORN transport

- ATP + Bicarbonate + Pyruvate => ADP + H+ + Oxaloacetate + Phosphate in the cytosol. Pyruvate carboxylase (EC 6.4.1.1), encoded by k141_18_6.
- Dihydrolipoamide + Nicotinamide adenine dinucleotide => H+ + Lipoamide + Nicotinamide adenine dinucleotide - reduced in the cytosol. Pyruvate dehydrogenase (dihydrolipoamide dehydrogenase) reversible (EC 1.8.1.4), encoded by k141_23_94 or k141_56_7.
Subsystem: TCA cycle

- H+ + Lipoamide + Pyruvate => S-Acetyldihydrolipoamide + CO2 in the cytosol. Pyruvate dehydrogenase (lipoamide) (EC 1.2.4.1), encoded by k141_23_94.
- S-Acetyldihydrolipoamide + Coenzyme A <=> Acetyl-CoA + Dihydrolipoamide in the cytosol. Pyruvate dehydrogenase (dihydrolipoamide) reversible (EC 2.3.1.12, 2.3.1.168), no gene assigned.
Subsystem: Gluconeogenesis

- H2O + O2 + Phenethylamine => Hydrogen peroxide + Ammonium + Phenylacetaldehyde in the cytosol. Phenethylamine oxidase (EC 1.4.3.21, 1.4.3.22, 1.4.3.4, 1.4.3.6), no gene assigned.
Subsystem: Phenylalanine metabolism

- Phenylethyl alcohol + Pyrroloquinoline-quinone + H+ => Phenylacetaldehyde + Reduced pyrroloquinoline-quinone in the periplasm. PhenylethylalcoholPQQ oxidoreductase, no gene assigned.
Subsystem: Aromatic Compounds Degradation, Phenylacetyl CoA Catabolom

- Bicarbonate + Phosphoenolpyruvate => Oxaloacetate + Phosphate in the cytosol. Phosphoenolpyruvate carboxylase, encoded by k141_1_39.
Subsystem: Pyruvate metabolism/TCA Reactions

- Phosphonoacetaldehyde + H2O + H+ + Nicotinamide adenine dinucleotide => Nicotinamide adenine dinucleotide - reduced + Phosphonoacetate in the cytosol. PHHL2, encoded by k141_58_48.
- H2O + Phosphonoacetate <=> Acetate + 3 H+ + Phosphate in the cytosol. PHHL, no gene assigned.
Subsystem: Phosphonate and phosphate metabolism

- 47 GDP + Polyphosphate 50 => 47 GTP + Inorganic triphosphate in the cytosol. Polyphosphate utilization  GDP dependent, encoded by k141_48_31.
- 47 ATP + Inorganic triphosphate <=> 47 ADP + Polyphosphate 50 in the cytosol. Polyphosphate kinase  PolyP synthesis, encoded by k141_48_31.
Subsystem: Inorganic polyphosphates metabolism

- Alpha-D-Ribose 5-phosphate + Uracil => H2O + Pseudouridine 5 phosphate in the cytosol. Pseudouridylate synthase, encoded by k141_36_6 or k141_57_8.
Subsystem: Translation

- H2O + Raffinose => D-Fructose + Melibiose in the cytosol. Raffinose hydrolyzing enzyme (EC 3.2.1.26), encoded by k141_57_27.
Subsystem: Raffinose Metabolism

- H2O + Raffinose => D-Fructose + Melibiose in the periplasm. Raffinose hydrolase (EC 3.2.1.26), encoded by k141_57_27.
Subsystem: Alternate Carbon source

- H+ + Nicotinamide adenine dinucleotide phosphate - reduced + Succinyl-CoA <=> Coenzyme A + Nicotinamide adenine dinucleotide phosphate + Succinic semialdehyde in the cytosol. Succinyl-coA reductase (NADPH) (EC 1.2.1.76), encoded by k141_23_44.
Subsystem: Oxidoreduction of electron transfer metabolites

- 6 Reduced ferredoxin + 8 H+ + Sulfite => 6 Oxidized ferredoxin + 3 H2O + Hydrogen sulfide in the cytosol. Ferredoxin-sulfite reductase (EC 1.8.7.1), no gene assigned.
Subsystem: Sulfur Cysteine and methionine metabolism

- L-Cysteine + 1-deoxy-D-xylulose + L-Tyrosine => 4-Hydroxy-benzyl alcohol + 4-Methyl-5-(2-hydroxyethyl)-thiazole + CO2 + H2O + 2 H+ + Ammonium + Pyruvate in the cytosol. THZSN, encoded by k141_54_10.
Subsystem: Thiamin Biosynthesis

- H2O + UDP-N-acetyl-D-glucosamine <=> N-Acetyl-D-mannosamine + H+ + UDP in the cytosol. UDP-N-acetyl-D-glucosamine 2-epimerase (Hydrolysis) (EC 3.2.1.183, 5.1.3.14, 5.1.3.7), encoded by k141_26_23 or k141_57_239.
- UDP-N-acetyl-D-glucosamine <=> UDP-N-acetyl-D-galactosamine in the cytosol. UDP-N-acetylglucosamine 4-epimerase (EC 5.1.3.2, 5.1.3.7), encoded by k141_26_23 or k141_55_5.
Subsystem: Aminosugar metabolism

- Undecaprenyl-diphospho-N-acetylmuramoyl-L-alanyl-gamma-D-glutamyl-L-lysyl-D-alanyl-D-alanine + UDP-N-acetyl-D-glucosamine => H+ + Undecaprenyl-diphospho-N-acetylmuramoyl-(N-acetylglucosamine)-L-alanyl-gamma-D-glutamyl-L-lysyl-D-alanyl-D-alanine + UDP in the cytosol. UDP-N-acetylglucosamine-N-acetylmuramyl-(pentapeptide)pyrophosphoryl-undecaprenol N-acetylglucosamine transferase (EC 2.4.1.227), encoded by k141_32_33.
Subsystem: Peptidoglycan Metabolism

- Zinc [extracellular space] => Zinc [cytosol]. Cation Diffusion Facilitator (Cdf) Tcdb:2.A.4.2.3, encoded by k141_32_148.
Subsystem: Channel-type facilitator